# Cardiolipin Biosynthesis CL(18:1(9Z)/20:3(11Z,14Z,17Z)/20:5(5Z,8Z,11Z,14Z,17Z)/18:0) (SMP0292921)

Organism: Mus musculus
Category: Metabolite Pathway / Metabolic

## Summary
Cardiolipin (CL) is an important component of the inner mitochondrial membrane where it constitutes about 20% of the total lipid composition. It is essential for the optimal function of numerous enzymes that are involved in mitochondrial energy metabolism (Wikipedia). Cardiolipin biosynthesis occurs mainly in the mitochondria, but there also exists an alternative synthesis route for CDP-diacylglycerol that takes place in the endoplasmic reticulum. This second route may supplement this pathway. All membrane-localized enzymes are coloured dark green in the image. First, dihydroxyacetone phosphate (or glycerone phosphate) from glycolysis is used by the cytosolic enzyme glycerol-3-phosphate dehydrogenase [NAD(+)] to synthesize sn-glycerol 3-phosphate. Second, the mitochondrial outer membrane enzyme glycerol-3-phosphate acyltransferase esterifies an acyl-group to the sn-1 position of sn-glycerol 3-phosphate to form 1-acyl-sn-glycerol 3-phosphate (lysophosphatidic acid or LPA). Third, the enzyme 1-acyl-sn-glycerol-3-phosphate acyltransferase converts LPA into phosphatidic acid (PA or 1,2-diacyl-sn-glycerol 3-phosphate) by esterifying an acyl-group to the sn-2 position of the glycerol backbone. PA is then transferred to the inner mitochondrial membrane to continue cardiolipin synthesis. Fourth, magnesium-dependent phosphatidate cytidylyltransferase catalyzes the conversion of PA into CDP-diacylglycerol. Fifth, CDP-diacylglycerol--glycerol-3-phosphate 3-phosphatidyltransferase synthesizes phosphatidylglycerophosphate (PGP). Sixth, phosphatidylglycerophosphatase and protein-tyrosine phosphatase dephosphorylates PGP to form phosphatidylglycerol (PG). Last, cardiolipin synthase catalyzes the synthesis of cardiolipin by transferring a phosphatidyl group from a second CDP-diacylglycerol to PG. It requires a divalent metal cation cofactor.

## Proteins
Glycerol-3-phosphate dehydrogenase [NAD(+)], cytoplasmic (Gpd1, P13707); Glycerol-3-phosphate dehydrogenase [NAD(+)], cytoplasmic (Gpd1, Q5DTS5); 1-Acyl-sn-glycerol-3-phosphate acyltransferase epsilon (Agpat5, Q9D1E8); 1-acyl-sn-glycerol-3-phosphate acyltransferase epsilon (Agpat5, Q8CGN6); Phosphatidate cytidylyltransferase 2 (Cds2, Q99L43); Phosphatidate cytidylyltransferase 2 (Cds2, Q6NSU1); CDP-diacylglycerol--glycerol-3-phosphate 3-phosphatidyltransferase, mitochondrial (Pgs1, Q8BHF7); CDP-diacylglycerol--glycerol-3-phosphate 3-phosphatidyltransferase, mitochondrial (Pgs1, Q8R4R7); Phosphatidylglycerophosphatase and protein-tyrosine phosphatase 1 (Ptpmt1, Q66GT5); Phosphatidylglycerophosphatase and protein-tyrosine phosphatase 1 (Ptpmt1, Q9D622); Glycerol-3-phosphate acyltransferase; Cardiolipin synthase

## Genes in the diagram
Gpam, Crls1

## Metabolites
Coenzyme A; Cytidine monophosphate; Cytidine triphosphate; Dihydroxyacetone phosphate; Eicosatrienoyl-CoA; Glycerol 3-phosphate; Hydrogen Ion; LysoPA(18:1(9Z)/0:0); NAD; NADH; Oleoyl-CoA; PG(16:0/16:0); Phosphate; Pyrophosphate; Water

## Reactions among these elements
1. Dihydroxyacetone phosphate + NADH => Glycerol 3-phosphate + NAD; catalyst: Glycerol-3-phosphate dehydrogenase [NAD(+)], cytoplasmic (Gpd1)
2. Oleoyl-CoA + Glycerol 3-phosphate => Coenzyme A + LysoPA(18:1(9Z)/0:0); catalyst: Glycerol-3-phosphate acyltransferase (Gpam), glycerol-3-phosphate acyltransferase

## References
PMID 3027100, PMID 3755721, PMID 3015943, PMID 1721057, PMID 16682971, PMID 16141072